One subsystem of Psychrobacter_sp__S38_bc33__testmultiplegenomes_RAST_fbamodel_SEED_model (TheMEMOLab/SalmonMicrobialGenomeAtlas_SMGA), a genome-scale metabolic model of Psychrobacter sp.: 10 reactions and 14 genes.
The model file names no subsystems; reactions are grouped by the subsystem or pathway that their identifiers have in BiGG, VMH, KEGG or MetaCyc, so a group may be only a fragment of its pathway.

1. phosphate oxaloacetate carboxy lyase adding phosphatephosphoenolpyruvate forming, EC 4.1.1.31
   Phosphate + Oxaloacetate + H+ ⇌ H2O + CO2 + Phosphoenolpyruvate  (cytosol_0)
   Genes: Psychrobacter_sp._S38_bc33__testmultiplegenomes.RAST.CDS.2501

2. S Lactoylglutathione hydrolase, EC 3.1.2.6
   H2O + (R)-S-Lactoylglutathione → GSH + H+ + D-Lactate  (cytosol_0)
   Genes: Psychrobacter_sp._S38_bc33__testmultiplegenomes.RAST.CDS.2682

3. S Lactoylglutathione methylglyoxal lyase isomerizing, EC 4.4.1.5
   (R)-S-Lactoylglutathione ⇌ GSH + 2-Oxopropanal  (cytosol_0)
   Genes: Psychrobacter_sp._S38_bc33__testmultiplegenomes.RAST.CDS.1377

4. Lactate NAD plus oxidoreductase, EC 1.1.1.28
   NAD + D-Lactate ⇌ NADH + Pyruvate + H+  (cytosol_0)
   Genes: Psychrobacter_sp._S38_bc33__testmultiplegenomes.RAST.CDS.2452 or Psychrobacter_sp._S38_bc33__testmultiplegenomes.RAST.CDS.2937

5. ATP:pyruvate,water phosphotransferase, EC 2.7.9.2
   H2O + ATP + Pyruvate → Phosphate + AMP + Phosphoenolpyruvate + 3 H+  (cytosol_0)
   Genes: Psychrobacter_sp._S38_bc33__testmultiplegenomes.RAST.CDS.2081

6. (S)-Lactate:ferricytochrome-c 2-oxidoreductase, EC 1.1.2.3
   2 Cytochrome c3+ + L-Lactate ⇌ Pyruvate + 2 H+ + 2 Cytochrome c2+  (cytosol_0)
   Genes: Psychrobacter_sp._S38_bc33__testmultiplegenomes.RAST.CDS.2397 or Psychrobacter_sp._S38_bc33__testmultiplegenomes.RAST.CDS.480

7. acetyl CoA glyoxylate C acetyltransferase thioester hydrolysing carboxymethyl forming, EC 2.3.3.9, 4.1.3.2
   H2O + Acetyl-CoA + Glyoxalate → CoA + H+ + L-Malate  (cytosol_0)
   Genes: Psychrobacter_sp._S38_bc33__testmultiplegenomes.RAST.CDS.471

8. S malate NAD plus oxidoreductase decarboxylating, EC 1.1.1.38, 1.1.1.39
   NAD + L-Malate → NADH + CO2 + Pyruvate  (cytosol_0)
   Genes: Psychrobacter_sp._S38_bc33__testmultiplegenomes.RAST.CDS.2453

9. (S)-Malate:NADP+ oxidoreductase(oxaloacetate-decarboxylating), EC 1.1.1.40
   NADP + L-Malate → NADPH + CO2 + Pyruvate  (cytosol_0)
   Genes: Psychrobacter_sp._S38_bc33__testmultiplegenomes.RAST.CDS.2828

10. (S)-lactaldehyde:NAD+ oxidoreductase, EC 1.2.1.-, 1.2.1.21, 1.2.1.22
   H2O + NAD + L-Lactaldehyde ⇌ NADH + 2 H+ + L-Lactate  (cytosol_0)
   Genes: Psychrobacter_sp._S38_bc33__testmultiplegenomes.RAST.CDS.2367 or Psychrobacter_sp._S38_bc33__testmultiplegenomes.RAST.CDS.27 or Psychrobacter_sp._S38_bc33__testmultiplegenomes.RAST.CDS.2368

Genes: Psychrobacter_sp._S38_bc33__testmultiplegenomes.RAST.CDS.2081, Psychrobacter_sp._S38_bc33__testmultiplegenomes.RAST.CDS.2501, Psychrobacter_sp._S38_bc33__testmultiplegenomes.RAST.CDS.2452, Psychrobacter_sp._S38_bc33__testmultiplegenomes.RAST.CDS.2937, Psychrobacter_sp._S38_bc33__testmultiplegenomes.RAST.CDS.2453, Psychrobacter_sp._S38_bc33__testmultiplegenomes.RAST.CDS.2828, Psychrobacter_sp._S38_bc33__testmultiplegenomes.RAST.CDS.2682, Psychrobacter_sp._S38_bc33__testmultiplegenomes.RAST.CDS.471, Psychrobacter_sp._S38_bc33__testmultiplegenomes.RAST.CDS.1377, Psychrobacter_sp._S38_bc33__testmultiplegenomes.RAST.CDS.2397, Psychrobacter_sp._S38_bc33__testmultiplegenomes.RAST.CDS.480, Psychrobacter_sp._S38_bc33__testmultiplegenomes.RAST.CDS.2367, Psychrobacter_sp._S38_bc33__testmultiplegenomes.RAST.CDS.27, Psychrobacter_sp._S38_bc33__testmultiplegenomes.RAST.CDS.2368

Subsystem: Pyruvate metabolism